Reactions with no subsystem in an organism or community that the file does not name (part 2 of 2)
Subsystem of Model Exported from COBRA Toolbox (emilpaulitz/PCM), a genome-scale metabolic model of an organism or community that the file does not name. It holds 251 reactions and 431 genes.

reaction | equation | compartment | EC | gene rule | PMID
(R)-S-Lactoylglutathione methylglyoxal-lyase (isomerizing) | (R)-S-Lactoylglutathione ⇌ Glutathione + H+, proton + Methylglyoxal | chloroplast | 4.4.1.5 | At1g67280 | -
glutathione gamma-glutamylaminopeptidase | H2O, water + Glutathione → Glutamate + Cys-Gly | chloroplast | 3.4.19.13 | unknown gene | -
glutamate racemase | Glutamate + H+, proton ⇌ D-Glutamate | chloroplast | 5.1.1.3 | A0A9Q0BYR0 | -
ATP:adenylylsulfate 3'-phosphotransferase | Adenosine 5-triphosphate + H+, proton + Adenylyl selenate → Adenosine 5-diphosphate + 3'-Phosphoadenylyl selenate | chloroplast | 2.7.1.25 | At2g14750 or At5g67520 or At4g39940 | -
rxn11637 | NADPH + 3'-Phosphoadenylyl selenate → NADP+ + 5 H+, proton + Selenite + Adenosine 3',5'-bisphosphate | chloroplast | - | unknown gene | -
geranylgeranyl-diphosphate:isopentenyl-diphosphate transtransferase | 3 H+, proton + [PR0101] Isopentenyl_diphosphate + Geranylgeranyl_diphosphate → Diphosphate, Pyrophosphate + all-trans-Pentaprenyl diphosphate | chloroplast | 2.5.1.81 | A0A0U3BRC5 | -
PPTT | [PR0101] Isopentenyl_diphosphate + all-trans-Pentaprenyl diphosphate → Diphosphate, Pyrophosphate + all-trans-Hexaprenyl diphosphate | chloroplast | 2.5.1.- | At4g36810 or At1g78510 or At3g14530 or At2g18620 or At3g29430 or At3g14550 or At1g22940 or At3g14510 or At3g32040 | -
trans-hexaprenyltranstransferase | [PR0101] Isopentenyl_diphosphate + all-trans-Hexaprenyl diphosphate → Diphosphate, Pyrophosphate + all-trans-Heptaprenyl diphosphate | chloroplast | 2.5.1.- | At4g36810 or At1g78510 or At3g14530 or At2g18620 or At3g29430 or At3g14550 or At1g22940 or At3g14510 or At3g32040 | -
(E)-heptaprenyl-diphosphate:isopentenyl-diphosphate heptaprenyltranstransferase | [PR0101] Isopentenyl_diphosphate + all-trans-Heptaprenyl diphosphate → Diphosphate, Pyrophosphate + all-trans-Octaprenyl diphosphate | chloroplast | - | At4g36810 or At1g78510 or At3g14530 or At2g18620 or At3g29430 or At3g14550 or At1g22940 or At3g14510 or At3g32040 | -
(E)-octaprenyl-diphosphate:isopentenyl-diphosphate octaprenyltranstransferase | [PR0101] Isopentenyl_diphosphate + all-trans-Octaprenyl diphosphate → Diphosphate, Pyrophosphate + all-trans-Nonaprenyl diphosphate | chloroplast | 2.5.1.- | At4g36810 or At1g78510 or At3g14530 or At2g18620 or At3g29430 or At3g14550 or At1g22940 or At3g14510 or At3g32040 | -
geranyl-diphosphate:isopentenyl-diphosphate transtransferase (adding 7 isopentenyl units) | 3 H+, proton + 7 [PR0101] Isopentenyl_diphosphate + Geranyl_diphosphate → 7 Diphosphate, Pyrophosphate + all-trans-Nonaprenyl diphosphate | chloroplast | 2.5.1.84 | Os05g0582300 or Os12g0271700 | -
ATP:dTMP phosphotransferase | Adenosine 5-triphosphate + H+, proton + dTMP → Adenosine 5-diphosphate + dTDP | chloroplast | 2.7.4.12, 2.7.4.9 | - | -
ATP:deoxyuridine 5'-phosphotransferase | Adenosine 5-triphosphate + H+, proton + Deoxyuridine → Adenosine 5-diphosphate + dUMP | chloroplast | 2.7.1.145, 2.7.1.21 | - | -
5,10-methylenetetrahydrofolate,NADPH:dUMP C-methyltransferase | NADPH + H+, proton + 5,10-Methylenetetrahydrofolate + dUMP → NADP+ + 5,6,7,8-Tetrahydrofolate + dTMP | chloroplast | 2.1.1.148 | GRMZM2G003109_T01.CDS or GRMZM2G161337_T02.CDS or GRMZM2G161337_T01.CDS or GRMZM2G161337_T03.CDS or AC206201.3_FGT004.CDS | -
acetaldehyde:NAD+ oxidoreductase (CoA-acetylating) | NAD+ + CoA + Acetaldehyde ⇌ NADH + [FA0705] CoA 2:0 [Acetyl coenzyme A] + H+, proton | chloroplast | 1.2.1.10 | - | -
NADPH:oxidized-thioredoxin oxidoreductase | NADPH + H+, proton + Thioredoxin disulfide → NADP+ + Thioredoxin | chloroplast | 1.8.1.9 | At2g41680 | -
O3-acetyl-L-serine:thiosulfate 2-amino-2-carboxyethyltransferase (reducing, L-cysteine-forming); | O-Acetyl-L-serine + Thiosulfate + Thioredoxin ⇌ Acetate + 2 H+, proton + Sulfite + Cysteine + Thioredoxin disulfide | chloroplast | 2.5.1.47 | At2g43750 | -
R11227 | O2, oxygen + 2 H+, proton + 2 Reduced ferredoxin + Pheophorbide a → H2O, water + 2 Oxidized ferredoxin + Epoxypheophorbide a | chloroplast | 1.14.15.17 | At3g44880 | -
sucrose alpha-glucohydrolase | H2O, water + Sucrose → alpha-D-Glucose + D-Fructose | chloroplast | 3.2.1.20, 3.2.1.26, 3.2.1.48 | At5g22510 | -
(S)-malate hydro-lyase (fumarate-forming) | Malate ⇌ H2O, water + Fumarate | chloroplast | 4.2.1.2 | A0A178U603 | -
sulfite:oxygen oxidoreductase | H2O, water + O2, oxygen + Sulfite → Hydrogen peroxide + Sulfate | chloroplast | 1.8.3.1 | - | -
rxn01375 | H2O, water + ADP-ribose → Adenosine 5-monophosphate + 2 H+, proton + alpha-D-Ribose 1-phosphate | chloroplast | 3.6.1.21 | At4g11980 | -
ferredoxin:thioredoxin disulfide oxidoreductase | 2 H+, proton + 2 Reduced ferredoxin + Thioredoxin disulfide → 2 Oxidized ferredoxin + Thioredoxin | chloroplast | 1.8.7.2 | At2g04700 | -
2'-deoxyuridine 5'-diphosphate:oxidized-thioredoxin 2'-oxidoreductase | Uridine diphosphate + Thioredoxin → H2O, water + dUDP + Thioredoxin disulfide | chloroplast | 1.17.4.1 | - | -
cyanoglycoside glucohydrolase | H2O, water + Cyanoglycoside → Glucose + Cyanohydrin | chloroplast | 3.2.1.21 | Q41761 or P49235 | -
UDPglucose:(S)-4-hydroxymandelonitrile beta-D-glucosyltransferase | UDP-Glucose + Cyanohydrin → Uridine diphosphate + H+, proton + Cyanoglycoside | chloroplast | 2.4.1.178, 2.4.1.63, 2.4.1.85 | - | -
magnesium-protoporphyrin-IX 13-monomethyl ester,NADPH:oxygen oxidoreductase (hydroxylating) | 3 NADPH + 3 O2, oxygen + 2 H+, proton + Magnesium protoporphyrin monomethyl ester → 5 H2O, water + 3 NADP+ + Divinylprotochlorophyllide | chloroplast | 1.14.13.81 | At3g56940 | -
geranyl-diphosphate diphosphate-lyase [(3S)-linalool-forming] | H2O, water + Geranyl_diphosphate → Diphosphate, Pyrophosphate + (+)-Linalool | chloroplast | 4.2.3.25 | At1g61680 | -
2-iminopropanoate aminohydrolase | H2O, water + 2-Iminopropanoate → Ammonia + Pyruvate | chloroplast | 3.5.99.10, 4.1.99.1, 4.1.99.2, 4.3.1.17 | P25306 | -
pyruvaldehyde:NAD+ oxidoreductase; | H2O, water + NAD+ + Methylglyoxal → NADH + Pyruvate + 2 H+, proton | chloroplast | 1.2.1.22, 1.2.1.23 | GRMZM2G060800_T02.CDS or GRMZM2G060800_T01.CDS | -
9alpha-copalyl-diphosphate lyase (decyclizing) | 3 H+, proton + Geranylgeranyl_diphosphate → 9alpha-Copalyl diphosphate | chloroplast | 5.5.1.14 | Os04g0178300 | -
9alpha-copalyl-diphosphate diphosphate-lyase (9beta-pimara-7,15-diene-forming) | 9alpha-Copalyl diphosphate → Diphosphate, Pyrophosphate + 3 H+, proton + 9beta-Pimara-7,15-diene | chloroplast | 4.2.3.35 | Os04g0179700 | -
ent-copalyl-diphosphate lyase | 3 H+, proton + Geranylgeranyl_diphosphate → ent-Copalyl diphosphate | chloroplast | 5.5.1.13 | At4g02780 | -
ent-copalyl-diphosphate diphosphate-lyase [ent-sandaracopimara-8(14),15-diene-forming] | ent-Copalyl diphosphate → Diphosphate, Pyrophosphate + 3 H+, proton + (+)-Sandaracopimaradiene | chloroplast | 4.2.3.29 | Os12g0491800 | -
GDP-L-fucose:NADP+ 4-oxidoreductase (3,5-epimerizing) | NADPH + H+, proton + GDP-4-dehydro-6-deoxy-D-mannose → NADP+ + GDP-L-fucose | chloroplast | 1.1.1.271 | A0A7G2DUG9 | -
GTP:alpha-D-mannose-1-phosphate guanylyltransferase | Guanosine triphosphate + H+, proton + D-Mannose 1-phosphate → Diphosphate, Pyrophosphate + GDP-mannose | chloroplast | 2.7.7.13 | - | -
GDP-alpha-D-mannose 4,6-hydro-lyase (GDP-4-dehydro-alpha-D-rhamnose-forming); | GDP-mannose → H2O, water + GDP-4-dehydro-6-deoxy-D-mannose | chloroplast | 4.2.1.47 | Potri.005G116200 or Potri.007G013900 or At5g66280 | -
2-oxopropanal:NADP+ oxidoreductase | H2O, water + NADP+ + Methylglyoxal → NADPH + Pyruvate + 2 H+, proton | chloroplast | 1.2.1.49 | GRMZM2G060800_T02.CDS or GRMZM2G060800_T01.CDS | -
NADH:quinone oxidoreductase | NADH + H+, proton + Quinone → NAD+ + Hydroquinone | chloroplast | 1.6.5.2, 1.6.5.9 | - | -
Alternative NAD(P)H-ubiquinone oxidoreductase | O2, oxygen + 2 Hydroquinone → 2 H2O, water + 2 Quinone | chloroplast | - | At4g22260 | -
cytidine-5'-monophosphate phosphohydrolase | H2O, water + Cytidine 5-monophosphate → Orthophosphate + Cytidine | chloroplast | 3.1.3.5, 3.1.3.91 | GRMZM2G044819_T01.CDS or GRMZM2G044819_T02.CDS or GRMZM2G044819_T03.CDS | -
ATP:cytidine 5'-phosphotransferase | Adenosine 5-triphosphate + Cytidine → Adenosine 5-diphosphate + Cytidine 5-monophosphate + H+, proton | chloroplast | 2.7.1.213, 2.7.1.48 | At3g27190 or At5g40870 | -
NADPH:quinone oxidoreductase | NADPH + H+, proton + Quinone → NADP+ + Hydroquinone | chloroplast | 1.6.5.10, 1.6.5.2 | - | -
dimethylallyl-diphosphate:isopentenyl-diphosphate dimethylallylcistransferase | 3 H+, proton + [PR0101] Isopentenyl_diphosphate + Dimethylallyl_diphosphate → Diphosphate, Pyrophosphate + Neryl diphosphate | chloroplast | 2.5.1.142, 2.5.1.28, 2.5.1.92 | C1K5M2 | -
2'-deoxyguanosine 5'-diphosphate:oxidized-thioredoxin 2'-oxidoreductase | Guanosine diphosphate + 3 H+, proton + Thioredoxin → H2O, water + dGDP + Thioredoxin disulfide | chloroplast | 1.17.4.1 | - | -
uridine 5'-monophosphate phosphohydrolase | H2O, water + Uridine 5-phosphate → Orthophosphate + Uridine | chloroplast | 3.1.3.5 | GRMZM2G044819_T01.CDS or GRMZM2G044819_T02.CDS or GRMZM2G044819_T03.CDS | -
ATP:uridine 5'-phosphotransferase | Adenosine 5-triphosphate + Uridine → Adenosine 5-diphosphate + H+, proton + Uridine 5-phosphate | chloroplast | 2.7.1.213, 2.7.1.48 | At3g27190 or At5g40870 | -
2'-deoxycytidine diphosphate:oxidized-thioredoxin 2'-oxidoreductase | 3 H+, proton + CDP + Thioredoxin → H2O, water + dCDP + Thioredoxin disulfide | chloroplast | 1.17.4.1 | - | -
guanosine 5'-monophosphate phosphohydrolase | H2O, water + GMP → Orthophosphate + 2 H+, proton + Guanosine | chloroplast | 3.1.3.5 | GRMZM2G044819_T01.CDS or GRMZM2G044819_T02.CDS or GRMZM2G044819_T03.CDS | -
D-mannose 6-phosphate 1,6-phosphomutase | 2 H+, proton + D-Mannose 6-phosphate ⇌ D-Mannose 1-phosphate | chloroplast | 5.4.2.8 | GRMZM2G067908_T02.CDS or GRMZM2G069676_T02.CDS or GRMZM2G067908_T01.CDS or GRMZM2G069676_T03.CDS or GRMZM2G069676_T01.CDS | -
GDP:D-mannose-1-phosphate guanylyltransferase | Guanosine diphosphate + H+, proton + D-Mannose 1-phosphate → Orthophosphate + GDP-mannose | chloroplast | 2.7.7.22 | Potri.008G060100 or Potri.010G198800 or Potri.008G006700 or Potri.006G090300 or Potri.001G355600 or Potri.011G087200 or Potri.017G126100 | -
(2E,6E)-farnesyl-diphosphate:isopentenyl-diphosphate farnesyltranstransferase (adding 3 isopentenyl units) | 3 H+, proton + 3 [PR0101] Isopentenyl_diphosphate + [PR010301] trans_trans-Farnesyl_diphosphate → 3 Diphosphate, Pyrophosphate + all-trans-Hexaprenyl diphosphate | chloroplast | 2.5.1.83 | GRMZM2G112728_T05.CDS or GRMZM2G163809_T05.CDS or GRMZM2G112728_T03.CDS or GRMZM2G115077_T01.CDS or GRMZM2G112728_T01.CDS or GRMZM2G163809_T03.CDS or GRMZM2G163809_T06.CDS or GRMZM2G112728_T06.CDS or GRMZM2G112728_T04.CDS or GRMZM2G163809_T04.CDS or GRMZM2G112728_T02.CDS or GRMZM2G163809_T01.CDS or GRMZM2G163809_T02.CDS | -
(2E,6E)-farnesyl-diphosphate:isopentenyl-diphosphate farnesyltranstransferase (adding 4 isopentenyl units) | 3 H+, proton + 4 [PR0101] Isopentenyl_diphosphate + [PR010301] trans_trans-Farnesyl_diphosphate → 4 Diphosphate, Pyrophosphate + all-trans-Heptaprenyl diphosphate | chloroplast | 2.5.1.30 | GRMZM2G112728_T05.CDS or GRMZM2G163809_T05.CDS or GRMZM2G112728_T03.CDS or GRMZM2G115077_T01.CDS or GRMZM2G112728_T01.CDS or GRMZM2G163809_T03.CDS or GRMZM2G163809_T06.CDS or GRMZM2G112728_T06.CDS or GRMZM2G112728_T04.CDS or GRMZM2G163809_T04.CDS or GRMZM2G112728_T02.CDS or GRMZM2G163809_T01.CDS or GRMZM2G163809_T02.CDS | -
(2E,6E)-farnesyl-diphosphate:isopentenyl-diphosphate farnesyltranstransferase (adding 5 isopentenyl units) | 3 H+, proton + 5 [PR0101] Isopentenyl_diphosphate + [PR010301] trans_trans-Farnesyl_diphosphate → 5 Diphosphate, Pyrophosphate + all-trans-Octaprenyl diphosphate | chloroplast | 2.5.1.90 | GRMZM2G112728_T05.CDS or GRMZM2G163809_T05.CDS or GRMZM2G112728_T03.CDS or GRMZM2G115077_T01.CDS or GRMZM2G112728_T01.CDS or GRMZM2G163809_T03.CDS or GRMZM2G163809_T06.CDS or GRMZM2G112728_T06.CDS or GRMZM2G112728_T04.CDS or GRMZM2G163809_T04.CDS or GRMZM2G112728_T02.CDS or GRMZM2G163809_T01.CDS or GRMZM2G163809_T02.CDS | -
geranylgeranyl-diphosphate:isopentenyl-diphosphate transferase (adding 2 isopentenyl units) | 3 H+, proton + 2 [PR0101] Isopentenyl_diphosphate + Geranylgeranyl_diphosphate → 2 Diphosphate, Pyrophosphate + all-trans-Hexaprenyl diphosphate | chloroplast | 2.5.1.82 | GRMZM2G112728_T05.CDS or GRMZM2G163809_T05.CDS or GRMZM2G112728_T03.CDS or GRMZM2G115077_T01.CDS or GRMZM2G112728_T01.CDS or GRMZM2G163809_T03.CDS or GRMZM2G163809_T06.CDS or GRMZM2G112728_T06.CDS or GRMZM2G112728_T04.CDS or GRMZM2G163809_T04.CDS or GRMZM2G112728_T02.CDS or GRMZM2G163809_T01.CDS or GRMZM2G163809_T02.CDS | -
dUTP nucleotidohydrolase | H2O, water + H+, proton + dUTP → Diphosphate, Pyrophosphate + dUMP | chloroplast | 3.6.1.23 | unknown gene | -
L-glutamine:phenylpyruvate aminotransferase | Glutamine + H+, proton + Phenylpyruvate ⇌ Phenylalanine + 2-Oxoglutaramate | chloroplast | 2.6.1.64 | unknown gene | -
ATP:1D-myo-inositol 3-phosphotransferase; | Adenosine 5-triphosphate + H+, proton + myo-Inositol → Adenosine 5-diphosphate + 1D-myo-Inositol 3-phosphate | chloroplast | 2.7.1.64 | unknown gene | -
3-ureidopropanoate amidohydrolase | H2O, water + H+, proton + 3-Ureidopropionate → CO2, carbon dioxide + Ammonia + beta-Alanine | chloroplast | 3.5.1.6 | unknown gene | -
cytidine aminohydrolase | H2O, water + H+, proton + Cytidine → Ammonia + Uridine | chloroplast | 3.5.4.5 | Potri.006G150600 or Potri.018G066400 | -
GTP:uridine 5'-phosphotransferase | Guanosine triphosphate + Uridine → Guanosine diphosphate + H+, proton + Uridine 5-phosphate | chloroplast | 2.7.1.48 | At3g27190 or At5g40870 | -
UTP:formate 2'-oxidoreductase | Formate + Uridine triphosphate + H+, proton → H2O, water + CO2, carbon dioxide + dUTP | chloroplast | 1.1.98.6 | - | -
dUTP nucleotidohydrolase | H2O, water + dUTP → Orthophosphate + H+, proton + dUDP | chloroplast | 3.6.1.39 | GRMZM2G175867_T02.CDS or GRMZM2G127230_T02.CDS or GRMZM2G110408_T01.CDS or GRMZM2G162529_T01.CDS or GRMZM2G460396_T01.CDS or GRMZM2G373175_T01.CDS or GRMZM5G866100_T01.CDS or GRMZM2G116634_T01.CDS or GRMZM2G448389_T01.CDS or GRMZM2G113093_T02.CDS or GRMZM2G035338_T02.CDS or GRMZM2G432390_T01.CDS or GRMZM2G113093_T01.CDS or GRMZM2G320325_T02.CDS or GRMZM2G162800_T01.CDS or GRMZM2G163193_T01.CDS or GRMZM2G163193_T04.CDS or GRMZM2G126361_T01.CDS or GRMZM2G373175_T02.CDS or GRMZM2G162800_T02.CDS or GRMZM2G419806_T02.CDS or GRMZM2G142383_T01.CDS or GRMZM2G111511_T01.CDS or GRMZM2G111511_T02.CDS or GRMZM2G069422_T01.CDS or GRMZM2G111511_T03.CDS or GRMZM2G156158_T01.CDS or GRMZM2G320325_T01.CDS or GRMZM2G164649_T03.CDS or GRMZM2G062854_T01.CDS or GRMZM2G320325_T03.CDS or GRMZM2G162968_T01.CDS or GRMZM2G016602_T03.CDS or GRMZM2G087598_T02.CDS or GRMZM2G043453_T02.CDS or GRMZM2G016602_T02.CDS or GRMZM2G389118_T01.CDS or GRMZM2G387383_T01.CDS or GRMZM2G156158_T02.CDS or GRMZM2G175867_T01.CDS or GRMZM5G868168_T03.CDS or GRMZM2G177070_T01.CDS or GRMZM2G113056_T02.CDS or GRMZM2G069422_T02.CDS or GRMZM2G130121_T01.CDS or GRMZM2G072865_T06.CDS or GRMZM2G448142_T01.CDS or GRMZM2G072865_T02.CDS or GRMZM2G385622_T01.CDS or GRMZM2G158024_T02.CDS or GRMZM2G463280_T01.CDS or GRMZM2G156158_T03.CDS or GRMZM2G127230_T01.CDS or GRMZM2G111511_T04.CDS or GRMZM2G463280_T02.CDS or GRMZM2G074103_T02.CDS or GRMZM2G149567_T02.CDS or GRMZM2G058954_T01.CDS or GRMZM5G868168_T01.CDS or GRMZM2G142383_T02.CDS or GRMZM2G074103_T01.CDS or GRMZM2G003984_T01.CDS or GRMZM2G164649_T04.CDS or GRMZM2G351125_T01.CDS or GRMZM2G072865_T04.CDS or GRMZM2G164649_T02.CDS or GRMZM2G009443_T01.CDS or GRMZM2G156069_T01.CDS or GRMZM2G074103_T03.CDS or GRMZM2G074103_T04.CDS or GRMZM2G123922_T01.CDS or GRMZM2G172230_T01.CDS or GRMZM2G158024_T01.CDS or GRMZM2G001084_T01.CDS or GRMZM2G111511_T05.CDS or GRMZM2G016602_T01.CDS or GRMZM2G163193_T02.CDS or GRMZM2G128434_T01.CDS or GRMZM2G448142_T03.CDS or GRMZM2G113056_T01.CDS or GRMZM2G119345_T02.CDS or GRMZM2G164649_T01.CDS or GRMZM2G004040_T01.CDS or GRMZM2G072865_T01.CDS or GRMZM2G162529_T02.CDS or GRMZM2G087598_T03.CDS or GRMZM2G419806_T03.CDS or GRMZM2G126361_T02.CDS or GRMZM2G110408_T02.CDS or GRMZM2G164835_T01.CDS or GRMZM2G072865_T03.CDS or GRMZM2G399212_T01.CDS or GRMZM2G110408_T03.CDS or GRMZM5G868168_T04.CDS or GRMZM2G035338_T01.CDS or GRMZM2G026024_T01.CDS or GRMZM2G048836_T01.CDS or GRMZM2G016602_T04.CDS or GRMZM2G011319_T01.CDS or GRMZM2G348956_T01.CDS or GRMZM2G147819_T01.CDS or GRMZM2G126361_T03.CDS or GRMZM2G444034_T01.CDS or GRMZM2G077361_T01.CDS or GRMZM5G868168_T02.CDS or GRMZM2G162800_T03.CDS or GRMZM2G448142_T02.CDS or GRMZM2G149567_T01.CDS or GRMZM2G419806_T01.CDS or GRMZM2G163193_T03.CDS or GRMZM2G119345_T01.CDS or GRMZM2G011319_T02.CDS or GRMZM2G302233_T01.CDS or GRMZM2G162282_T01.CDS or GRMZM5G808402_T01.CDS or GRMZM2G105570_T01.CDS or GRMZM2G116634_T02.CDS or GRMZM2G072865_T05.CDS or GRMZM2G043453_T01.CDS or GRMZM2G087598_T01.CDS or GRMZM2G026024_T02.CDS | -
ATP:pseudouridine 5'-phosphotransferase | Adenosine 5-triphosphate + H+, proton + Pseudouridine → Adenosine 5-diphosphate + Pseudouridine 5'-phosphate | chloroplast | 2.7.1.83 | Potri.004G151600 or Potri.004G152100 | -
uracil hydro-lyase (adding D-ribose 5-phosphate;pseudouridine-5'-phosphate-forming) | 2 H+, proton + Uracil + D-Ribose 5-phosphate ⇌ H2O, water + Pseudouridine 5'-phosphate | chloroplast | 4.2.1.70 | Potri.013G154200 or Potri.009G048600 or Potri.002G014366 or Potri.005G199300 or Potri.002G014432 or Potri.005G247000 or Potri.001G254001 | -
D-alanine:oxygen oxidoreductase (deaminating) | H2O, water + O2, oxygen + D-Alanine → Ammonia + Pyruvate + Hydrogen peroxide | chloroplast | 1.4.3.19, 1.4.3.3 | GRMZM2G025977_T02.CDS or GRMZM2G025977_T03.CDS or GRMZM2G025977_T01.CDS | -
5,6-dihydrouracil amidohydrolase | H2O, water + 5,6-Dihydrouracil ⇌ 3-Ureidopropionate | chloroplast | 3.5.2.2 | unknown gene | -
deoxycytidine aminohydrolase | H2O, water + H+, proton + Deoxycytidine → Ammonia + Deoxyuridine | chloroplast | 3.5.4.5 | Potri.006G150600 or Potri.018G066400 | -
L-asparagine hydro-lyase (3-cyanoalanine-forming) | H2O, water + 3-Cyano-L-alanine → L-Asparagine | chloroplast | 3.5.5.4, 4.2.1.65 | Potri.004G199600 or Potri.006G207700 or Potri.009G161001 or Potri.016G074200 | -
dCTP aminohydrolase | H2O, water + dCTP → Ammonia + 3 H+, proton + dUTP | chloroplast | 3.5.4.13 | - | -
ATP:guanosine 5'-phosphotransferase | Adenosine 5-triphosphate + H+, proton + Guanosine → Adenosine 5-diphosphate + GMP | chloroplast | 2.7.1.73 | - | -
L-cysteine hydrogen-sulfide-lyase (adding HCN) | Cysteine + Hydrogen cyanide ⇌ H+, proton + Hydrosulfide + 3-Cyano-L-alanine | chloroplast | 4.4.1.9 | Potri.002G160800 or Potri.014G086300 | -
dCMP aminohydrolase | H2O, water + H+, proton + dCMP → Ammonia + dUMP | chloroplast | 3.5.4.12 | Potri.012G097800 or Potri.015G096400 | -
malonyl-CoA carboxy-lyase (acetyl-CoA-forming) | H+, proton + [FA0705] CoA 3:1;O2 [Malonyl-Coenzyme A] → CO2, carbon dioxide + [FA0705] CoA 2:0 [Acetyl coenzyme A] | chloroplast | 4.1.1.9 | Potri.004G005500 or Potri.011G010400 | -
FADH2:NAD+ oxidoreductase | NAD+ + FADH2 ⇌ NADH + H+, proton + FAD; Flavin adenine dinucleotide | chloroplast | 1.5.1.36, 1.5.1.37, 1.5.1.45 | unknown gene | -
spontaneous NADH damaging; MNXR117736 | H2O, water + NADH + 2 H+, proton → (6S)-6beta-Hydroxy-1,4,5,6-tetrahydronicotinamide-adenine dinucleotide | chloroplast | - | - | -
guanosine 3'-diphosphate 5'-triphosphate 5'-phosphohydrolase | H2O, water + Guanosine 3'-diphosphate 5'-triphosphate ⇌ Orthophosphate + H+, proton + Guanosine 3',5'-bis(diphosphate) | chloroplast | 3.6.1.11, 3.6.1.40 | - | -
spontaneous NADPH damaging; MNXR159750 | H2O, water + NADPH → (6S)-6beta-Hydroxy-1,4,5,6-tetrahydronicotinamide-adenine dinucleotide phosphate | chloroplast | - | - | -
ATP:GDP phosphotransferase | Adenosine 5-triphosphate + Guanosine diphosphate → Adenosine 5-diphosphate + Guanosine triphosphate | chloroplast | 2.7.4.6 | ATTanz_1_5G62780 | -
ATP:GTP 3'-diphosphotransferase | Adenosine 5-triphosphate + Guanosine triphosphate → Adenosine 5-monophosphate + Guanosine 3'-diphosphate 5'-triphosphate | chloroplast | 2.7.6.5 | At1g54130 or At3g17470 or At3g14050 or At4g02260 | -
GTP:cytidine 5'-phosphotransferase | Guanosine triphosphate + Cytidine → Guanosine diphosphate + Cytidine 5-monophosphate + H+, proton | chloroplast | 2.7.1.48 | At3g27190 or At5g40870 | -
succinate:quinone oxidoreductase | Quinone + Succinate → 2 H+, proton + Fumarate + Hydroquinone | chloroplast | 1.3.5.1 | - | -
ent-copalyl-diphosphate diphosphate-lyase (cyclizing, ent-isokaurene-forming) | ent-Copalyl diphosphate → Diphosphate, Pyrophosphate + 3 H+, proton + ent-Isokaurene | chloroplast | 4.2.3.103 | Pp1s130_5V6.1 | -
ent-copalyl-diphosphate diphosphate-lyase | ent-Copalyl diphosphate → Diphosphate, Pyrophosphate + 3 H+, proton + ent-Kaurene | chloroplast | 4.2.3.19 | At1g79460 | -
dimethylallyl-diphosphate diphosphate-lyase (isoprene-forming) | Dimethylallyl_diphosphate → Diphosphate, Pyrophosphate + Isoprene | chloroplast | 4.2.3.27 | Q50L36 | -
xanthosine-5'-phosphate:ammonia ligase (AMP-forming) | Adenosine 5-triphosphate + Ammonia + Xanthosine 5'-phosphate → Diphosphate, Pyrophosphate + Adenosine 5-monophosphate + 2 H+, proton + GMP | chloroplast | 6.3.5.2 | - | -
(2E,6E)-farnesyl diphosphate synthase | [PR0101] Isopentenyl_diphosphate + Geranyl_diphosphate → Diphosphate, Pyrophosphate + [PR010301] trans_trans-Farnesyl_diphosphate | chloroplast | 2.5.1.10 | ATTanz_1_3G23550 or ATTanz_1_3G23600 or ATTanz_1_3G38380 or ATTanz_1_3G23550 or ATTanz_1_3G23600 or ATTanz_1_3G38380 or (ATTanz_1_4G45580 and (ATTanz_1_2G18870 or ATTanz_1_4G43900)) | -
Chorismate pyruvatemutase | Chorismate ⇌ Prephenate | chloroplast | 5.4.99.5 | ATTanz_1_3G38130 | -
phosphoenolpyruvate:3-phosphoshikimate 5-O-(1-carboxyvinyl)-transferase | Phosphoenolpyruvate + Shikimate 3-phosphate ⇌ Orthophosphate + 5-Enolpyruvyl-shikimate-3-phosphate | chloroplast | 2.5.1.19 | ATTanz_1_1G44450 or ATTanz_1_2G44520 | -
5-O-(1-Carboxyvinyl)-3-phosphoshikimate phosphate-lyase (chorismate-forming) | 5-Enolpyruvyl-shikimate-3-phosphate → Orthophosphate + Chorismate | chloroplast | 4.2.3.5 | ATTanz_1_1G44440 | -
geranyl-diphosphate diphosphate-lyase [cyclizing; (4S)-limonene-forming] | Geranyl_diphosphate → Diphosphate, Pyrophosphate + (S)-Limonene | chloroplast | 4.2.3.16 | A0A1D6LTV0 | -
geranylgeranyl-diphosphate:geranylgeranyl-diphosphate geranylgeranyltransferase | 2 Geranylgeranyl_diphosphate → 2 Diphosphate, Pyrophosphate + all-trans-Phytoene | chloroplast | 2.5.1.32 | At5g17230 | -
CDP-ME_kinase | Adenosine 5-triphosphate + 4-Cytidine_5-diphospho-2-C-methyl-D-erythritol → Adenosine 5-diphosphate + H+, proton + 2-Phospho-4-cytidine_5-diphospho-2-C-methyl-D-erythritol | chloroplast | 2.7.1.148 | ATTanz_1_2G26550 | -
2-Phospho-4-(cytidine 5'-diphospho)-2-C-methyl-D-erythritol CMP-lyase (cyclizing) | 2-Phospho-4-cytidine_5-diphospho-2-C-methyl-D-erythritol → Cytidine 5-monophosphate + 2-C-Methyl-D-erythritol 2 4-cyclodiphosphate | chloroplast | 4.6.1.12 | ATTanz_1_1G56230 | -
ATP:dADP phosphotransferase | Adenosine 5-triphosphate + dADP → Adenosine 5-diphosphate + dATP | chloroplast | 2.7.4.6 | ATTanz_1_5G62780 | -
Ribokinase | Adenosine 5-triphosphate + D-Ribose → Adenosine 5-diphosphate + H+, proton + D-Ribose 5-phosphate | chloroplast | 2.7.1.15 | ATTanz_1_1G25820 | -
Ru5P kinase | Adenosine 5-triphosphate + Ribulose 5-phosphate → Adenosine 5-diphosphate + H+, proton + Ribulose 1,5-bisphosphate | chloroplast | 2.7.1.19 | ATTanz_1_1G38450 | -
formate:N1-(5-phospho-beta-D-ribosyl)glycinamide ligase (ADP-forming) | Adenosine 5-triphosphate + Formate + 5-phosphoribosylglycineamide → Adenosine 5-diphosphate + Orthophosphate + H+, proton + 5-phosphoribosyl-formylglycinamide | chloroplast | 6.3.1.21 | GRMZM2G155626_T01.CDS | -
L-arogenate:NADP+ oxidoreductase | NADP+ + Arogenate → NADPH + CO2, carbon dioxide + L-Tyrosine | chloroplast | 1.3.1.78 | ATTanz_1_1G24420 | -
D-glucose-6-phosphate:NADP+ 1-oxidoreductase | NADP+ + D-Glucose 6-phosphate → NADPH + 3 H+, proton + Glucono-delta-lactone-6-phosphate | chloroplast | 1.1.1.49 | ATTanz_1_1G18210 or ATTanz_1_1G32420 or ATTanz_1_5G20880 or ATTanz_1_5G36860 | -
1-(5'-phosphoribosyl)-5-amino-4-(N-succinocarboxamide)-imidazole AMP-lyase | (2S)-2-[5-amino-1-(5-O-phosphonato-beta-D-ribosyl)imidazole-4-carboxamido]succinate → Fumarate + 5-amino-1-(5-phospho-D-ribosyl)imidazole-4-carboxamide | chloroplast | 4.3.2.2 | ATTanz_1_1G41250 or ATTanz_1_4G25880 | -
violaxanthin-neoxanthin isomerase (epoxide-opening) | Violaxanthin ⇌ neoxanthin | chloroplast | 5.3.99.9 | - | -
rxn04758 | neoxanthin ⇌ 9'-cis-Neoxanthin | chloroplast | 1.14.15.24 | ATTanz_1_4G32680 or ATTanz_1_5G52350 | -
9'-cis-Neoxanthin:9-cis-epoxycarotenoid dioxygenase | O2, oxygen + 9'-cis-Neoxanthin ⇌ Xanthoxin + C25-Allenic-apo-aldehyde | chloroplast | 1.13.11.51 | ATTanz_1_3G23480 | -
UDPG epimerase | UDP-Glucose ⇌ UDP-alpha-D-galactose | chloroplast | 5.1.3.2 | ATTanz_1_2G38240 | -
13-lipoperoxidase | O2, oxygen [chloroplast] + [FA0101] FA 18:3(9Z,12Z,15Z) [chloroplastMembrane] → [FA0200] FA 18:3;O2 [(9Z,11E,15Z)-(13S)-Hydroperoxyoctadeca-9,11,15-trienoate] [chloroplastMembrane] | several | 1.13.11.12 | ATTanz_1_1G59730 or ATTanz_1_1G64450 or ATTanz_1_3G41570 | -
Allene oxide synthase | [FA0200] FA 18:3;O2 [(9Z,11E,15Z)-(13S)-Hydroperoxyoctadeca-9,11,15-trienoate] [chloroplastMembrane] → H2O, water [chloroplast] + [FA0200] FA 18:4;O [(9Z)-(13S)-12,13-Epoxyoctadeca-9,11,15-trienoate] [chloroplastMembrane] | several | 4.2.1.92 | ATTanz_1_5G42780 | -
Allene oxide cyclase | [FA0200] FA 18:4;O [(9Z)-(13S)-12,13-Epoxyoctadeca-9,11,15-trienoate] → [FA0201] FA 18:4;O [(15Z)-12-Oxophyto-10,15-dienoate] | chloroplastMembrane | 5.3.99.6 | ATTanz_1_3G34730 or ATTanz_1_3G34740 or ATTanz_1_3G34750 | -
7,9,7',9'-tetracis-lycopene cis-trans-isomerase | 7,9,7',9'-tetracis-Lycopene → Lycopene | chloroplast | 5.2.1.13 | At1g06820 | -
violaxanthin:ascorbate oxidoreductase | 2 Ascorbate + Violaxanthin → 2 H2O, water + 2 Dehydroascorbate + Zeaxanthin | chloroplast | 1.23.5.1 | At1g08550 | -
(S)-malate:NAD+ oxidoreductase (decarboxylating) | NAD+ + Malate → NADH + CO2, carbon dioxide + Pyruvate | chloroplast | 1.1.1.38, 1.1.1.39 | - | -
1D-myo-inositol-3-phosphate lyase (isomerizing) | D-Glucose 6-phosphate → 1D-myo-Inositol 3-phosphate | chloroplast | 5.5.1.4 | - | -
Fe2+:NAD+ oxidoreductase; | NADH + 2 Fe3+ → NAD+ + H+, proton + 2 Fe2+ | chloroplast | 1.16.1.7 | At5g49740 | -
R07510 | 15-cis-Phytoene + 2 Plastoquinone-9 → 9,9'-dicis-zeta-Carotene + 2 Plastoquinol-9 | chloroplast | 1.14.99.- | At4g19170 or At3g63520 | -
R11100 | Dehydroalanine → 2-Iminopropanoate | chloroplast | 4.1.99.1, 4.1.99.2, 4.3.1.17, 4.3.3.8 | P25306 | -
valine:(S)-3-methyl-2-oxopentanoate aminotransferase | L-Valine + (S)-3-Methyl-2-oxopentanoic acid → H+, proton + 3-Methyl-2-oxobutanoate + L-Isoleucine | chloroplast | 2.6.1.32 | unknown gene | -
2-acetolactate methylmutase | 2-Acetolactate → 3-Hydroxy-3-methyl-2-oxobutanoic acid | chloroplast | 5.4.99.3 | GRMZM2G004382_T02.CDS or GRMZM2G004382_T01.CDS | -
L-serine hydro-lyase (adding indole; L-tryptophan-forming) | Serine + Indole → H2O, water + L-Tryptophan | chloroplast | 4.2.1.20 | (ATTanz_1_3G50300 and (ATTanz_1_4G34190 or ATTanz_1_4G34220 or ATTanz_1_4G34280 or ATTanz_1_4G34300 or ATTanz_1_5G54510)) or (ATTanz_1_3G50300 and (ATTanz_1_4G34190 or ATTanz_1_4G34220 or ATTanz_1_4G34300 or ATTanz_1_5G54510)) | -
sedoheptulose 1,7-bisphosphate D-glyceraldehyde-3-phosphate-lyase | Sedoheptulose 1,7-bisphosphate ⇌ Dihydroxyacetone phosphate + Erythrose 4-phosphate | chloroplast | 4.1.2.13 | ATTanz_1_2G10470 or ATTanz_1_2G21500 or ATTanz_1_4G46070 | -
Quinolinate synthase | Dihydroxyacetone phosphate + iminoaspartate → 2 H2O, water + Orthophosphate + H+, proton + quinolinate | chloroplast | 2.5.1.72 | ATTanz_1_5G50130 | -
D-erythro-1-(Imidazol-4-yl)glycerol 3-phosphate hydro-lyase | D-erythro-1-(Imidazol-4-yl)glycerol 3-phosphate → H2O, water + 3-(Imidazol-4-yl)-2-oxopropyl phosphate | chloroplast | 4.2.1.19 | ATTanz_1_3G31650 or ATTanz_1_4G22130 | -
R12689 | Mercaptopyruvate + [Protein]-L-cysteine → Pyruvate + H+, proton + [Protein]-S-sulfanyl-L-cysteine | chloroplast | 2.8.1.2 | - | -